AGORA 1.03 Streptococcus parasanguinis ATCC 903: Miscellaneous
Organism: Streptococcus parasanguinis ATCC 903
3 reactions and 2 genes.

reaction | equation | compartment | EC | gene rule | PMID
H202D: NADH peroxidase | Hydrogen peroxide + H+ + NADH <=> 2 H2O + NAD+ | cytosol | - | g.3590.peg.1288 or g.3590.peg.1288 | -
H2CO3D: Carboxylic Acid Dissociation | CO2 + H2O <=> H+ + Bicarbonate | cytosol | - | g.3590.peg.916 | -
PPA2: Inorganic Triphosphatase | H2O + triphosphate(5-) => H+ + phosphate + Diphosphate | cytosol | 3.6.1.25 | - | -

Genes: g.3590.peg.1288, g.3590.peg.916